Cardiolipin Biosynthesis CL(18:1(11Z)/18:3(6Z,9Z,12Z)/20:1(13Z)/22:1(13Z)) (SMP0081842, PW082858)

Organism: Arabidopsis thaliana
Category: Metabolite Pathway / Metabolic

Reactions and transport
1. NADH + Dihydroxyacetone phosphate + Hydrogen Ion => NAD + Glycerol 3-phosphate; catalyst: Glycerol-3-phosphate dehydrogenase [NAD(+)], chloroplastic (DHAPRD)
2. Glycerol 3-phosphate + cis-Vaccenoyl-CoA => Coenzyme A + LPA(18:1(11Z)/0:0); catalyst: glycerol-3-phosphate acyltransferase 1 (GPAT1)
3. gamma-Linolenoyl-CoA + LPA(18:1(11Z)/0:0) => Coenzyme A + PA(18:1(11Z)/18:3(6Z,9Z,12Z)); catalyst: 1-acyl-sn-glycerol-3-phosphate acyltransferase 3 (LPAT3)
4. Transport: PA(18:1(11Z)/18:3(6Z,9Z,12Z)) [Mitochondrial Outer Membrane] => PA(18:1(11Z)/18:3(6Z,9Z,12Z)) [Mitochondrial Inner Membrane]
5. PA(18:1(11Z)/18:3(6Z,9Z,12Z)) + Cytidine triphosphate => Pyrophosphate + CDP-DG(18:1(11Z)/18:3(6Z,9Z,12Z)); catalyst: Phosphatidate cytidylyltransferase 1 (CDS1); EC 2.7.7.41
6. CDP-DG(18:1(11Z)/18:3(6Z,9Z,12Z)) + Glycerol 3-phosphate => PGP(18:1(11Z)/18:3(6Z,9Z,12Z)) + Cytidine monophosphate; catalyst: CDP-diacylglycerol--glycerol-3-phosphate 3-phosphatidyltransferase 1, chloroplastic (PGP1); EC 2.7.8.5
7. PGP(18:1(11Z)/18:3(6Z,9Z,12Z)) + Water => PG(18:1(11Z)/18:3(6Z,9Z,12Z)) + Phosphate; catalyst: Putative dual specificity protein phosphatase DSP8 (AT2G35680)
8. PG(18:1(11Z)/18:3(6Z,9Z,12Z)) + CDP-DG(20:1(13Z)/22:1(13Z)) => Cytidine monophosphate + CL(18:1(11Z)/18:3(6Z,9Z,12Z)/20:1(13Z)/22:1(13Z)); catalyst: Cardiolipin synthase (CMP-forming), mitochondrial (CLS)

Linked pathways
Glycolysis via Dihydroxyacetone phosphate

Proteins
Cardiolipin synthase (CMP-forming), mitochondrial (CLS, Q93YW7); Phosphatidate cytidylyltransferase 1 (CDS1, O04928); 1-acyl-sn-glycerol-3-phosphate acyltransferase 3 (LPAT3, Q9SYC8); Putative dual specificity protein phosphatase DSP8 (AT2G35680, Q9ZQP1); glycerol-3-phosphate acyltransferase 1 (GPAT1, Q9SHJ5); CDP-diacylglycerol--glycerol-3-phosphate 3-phosphatidyltransferase 1, chloroplastic (PGP1, O80952); Glycerol-3-phosphate dehydrogenase [NAD(+)] 1, chloroplastic (DHAPRD, Q9SCX9)

Metabolites
CDP-DG(18:1(11Z)/18:3(6Z,9Z,12Z)); CDP-DG(20:1(13Z)/22:1(13Z)); CL(18:1(11Z)/18:3(6Z,9Z,12Z)/20:1(13Z)/22:1(13Z)); Coenzyme A; Cytidine monophosphate; Cytidine triphosphate; Dihydroxyacetone phosphate; Glycerol 3-phosphate; Hydrogen Ion; LPA(18:1(11Z)/0:0); NAD; NADH; PA(18:1(11Z)/18:3(6Z,9Z,12Z)); PG(18:1(11Z)/18:3(6Z,9Z,12Z)); PGP(18:1(11Z)/18:3(6Z,9Z,12Z)); Phosphate; Pyrophosphate; Water; cis-Vaccenoyl-CoA; gamma-Linolenoyl-CoA

Summary
Cardiolipin (CL) is an important component of the inner mitochondrial membrane, and it is essential for the optimal function of numerous enzymes that are involved in mitochondrial energy metabolism (Wikipedia). Cardiolipin biosynthesis occurs mainly in the mitochondria. All membrane-localized enzymes are coloured dark green in the image. First, dihydroxyacetone phosphate (or glycerone phosphate) from glycolysis is used by the chloroplastic enzyme glycerol-3-phosphate dehydrogenase [NAD(+)] to synthesize sn-glycerol 3-phosphate. Second, the mitochondrial enzyme glycerol-3-phosphate acyltransferase esterifies an acyl-group to the sn-1 position of sn-glycerol 3-phosphate to form 1-acyl-sn-glycerol 3-phosphate (lysophosphatidic acid or LPA). Third, the enzyme 1-acyl-sn-glycerol-3-phosphate acyltransferase converts LPA into phosphatidic acid (PA or 1,2-diacyl-sn-glycerol 3-phosphate) by esterifying an acyl-group to the sn-2 position of the glycerol backbone. PA is then transferred to the inner mitochondrial membrane to continue cardiolipin synthesis. Fourth, magnesium-dependent phosphatidate cytidylyltransferase catalyzes the conversion of PA into CDP-diacylglycerol. Fifth, CDP-diacylglycerol--glycerol-3-phosphate 3-phosphatidyltransferase synthesizes phosphatidylglycerophosphate (PGP). Sixth, phosphatidylglycerophosphatase and protein-tyrosine phosphatase dephosphorylates PGP to form phosphatidylglycerol (PG). Last, cardiolipin synthase catalyzes the synthesis of cardiolipin by transferring a phosphatidyl group from a second CDP-diacylglycerol to PG. It requires a divalent metal cation cofactor.

References
PMID 22409430, PMID 22303259, PMID 9628582, PMID 27862469, PMID 14593172, PMID 12897259, PMID 11130712, PMID 14993207, PMID 9085581, PMID 12068104, PMID 10617197